AGORA2 Enterococcus faecalis A 2 1: Glycerophospholipid metabolism (part 2 of 2)
Organism: Enterococcus faecalis A 2 1
156 reactions and 22 genes.

81. isotetradecanoyl-1-acylglycerol-3-phosphate O-acyltransferase, EC 2.3.1.51
   1-isotetradecanoyl-sn-glycerol 3-phosphate (12-methyl-tridecanoyl, iso-C14) + fa1coa,Iso-C14:0 CoA Isotetradecanoyl-CoA => Coenzyme A + proton + 1,2-diisotetradecanoyl-sn-glycerol 3-phosphate (12-methyl-tridecanoyl, iso-C14)  (cytosol)
   Genes: WUC_RS15725
   MetaNetX MNXR28673

82. isotetradecanoyl-phosphatidate cytidylyltransferase, EC 2.7.7.41
   CTP + proton + 1,2-diisotetradecanoyl-sn-glycerol 3-phosphate (12-methyl-tridecanoyl, iso-C14) => CDP-1,2-diisotetradecanoylglycerol (12-methyl-tridecanoyl, iso-C14) + Diphosphate  (cytosol)
   Genes: WUC_RS14970
   MetaNetX MNXR80503

83. isotetradecanoyl-CDPdiacylglycerolsn-glycerol-3-phosphate 3-phosphatidyltransferase, EC 2.7.8.5
   CDP-1,2-diisotetradecanoylglycerol (12-methyl-tridecanoyl, iso-C14) + Glycerol 3-phosphate => CMP + proton + Phosphatidylglycerophosphate (12-methyltridecanoyl, iso-C14)  (cytosol)
   Genes: WUC_RS17560
   MetaNetX MNXR28718

84. isopentadecanoyl-glycerol-3-phosphate O-acyltransferase, EC 2.3.1.15
   Glycerol 3-phosphate + proton + fa3coa,Iso-C15:0 CoA Isopentadecanoyl-CoA => 1-isopentadecanoyl-sn-glycerol 3-phosphate (13-methyl-tetradecanoyl, iso-C15) + Coenzyme A  (cytosol)
   Genes: unknown gene and WUC_RS17400
   MetaNetX MNXR28665

85. isopentadecanoyl-1-acylglycerol-3-phosphate O-acyltransferase, EC 2.3.1.51
   1-isopentadecanoyl-sn-glycerol 3-phosphate (13-methyl-tetradecanoyl, iso-C15) + fa3coa,Iso-C15:0 CoA Isopentadecanoyl-CoA => Coenzyme A + proton + 1,2-diisopentadecanoyl-sn-glycerol 3-phosphate (13-methyl-tetradecanoyl, iso-C15)  (cytosol)
   Genes: WUC_RS15725
   MetaNetX MNXR28674

86. isopentadecanoyl-phosphatidate cytidylyltransferase, EC 2.7.7.41
   CTP + proton + 1,2-diisopentadecanoyl-sn-glycerol 3-phosphate (13-methyl-tetradecanoyl, iso-C15) => CDP-1,2-diisopentadecanoylglycerol (13-methyl-tetradecanoyl, iso-C15) + Diphosphate  (cytosol)
   Genes: WUC_RS14970
   MetaNetX MNXR80504

87. isopentadecanoyl-CDPdiacylglycerolsn-glycerol-3-phosphate 3-phosphatidyltransferase, EC 2.7.8.5
   CDP-1,2-diisopentadecanoylglycerol (13-methyl-tetradecanoyl, iso-C15) + Glycerol 3-phosphate => CMP + proton + Phosphatidylglycerophosphate (13-methyltetradecanoyl, iso-C15)  (cytosol)
   Genes: WUC_RS17560
   MetaNetX MNXR28719

88. isohexadecanoyl-glycerol-3-phosphate O-acyltransferase, EC 2.3.1.15
   Glycerol 3-phosphate + proton + fa6coa,Iso-C16:0 CoA Isohexadecanoyl-CoA => 1-isohexadecanoyl-sn-glycerol 3-phosphate (14-methyl-pentadecanoyl, iso-C16) + Coenzyme A  (cytosol)
   Genes: unknown gene and WUC_RS17400
   MetaNetX MNXR28667

89. isohexadecanoyl-1-acylglycerol-3-phosphate O-acyltransferase, EC 2.3.1.51
   1-isohexadecanoyl-sn-glycerol 3-phosphate (14-methyl-pentadecanoyl, iso-C16) + fa6coa,Iso-C16:0 CoA Isohexadecanoyl-CoA => Coenzyme A + proton + 1,2-diisohexadecanoyl-sn-glycerol 3-phosphate (14-methyl-pentadecanoyl, iso-C16)  (cytosol)
   Genes: WUC_RS15725
   MetaNetX MNXR28676

90. isohexadecanoyl-phosphatidate cytidylyltransferase, EC 2.7.7.41
   CTP + proton + 1,2-diisohexadecanoyl-sn-glycerol 3-phosphate (14-methyl-pentadecanoyl, iso-C16) => CDP-1,2-diisohexadecanoylglycerol (14-methyl-pentadecanoyl, iso-C16) + Diphosphate  (cytosol)
   Genes: WUC_RS14970
   MetaNetX MNXR80506

91. isohexadecanoyl-CDPdiacylglycerolsn-glycerol-3-phosphate 3-phosphatidyltransferase, EC 2.7.8.5
   CDP-1,2-diisohexadecanoylglycerol (14-methyl-pentadecanoyl, iso-C16) + Glycerol 3-phosphate => CMP + proton + Phosphatidylglycerophosphate (14-methylpentadecanoyl, iso-C16)  (cytosol)
   Genes: WUC_RS17560
   MetaNetX MNXR28721

92. isoheptadecanoyl-glycerol-3-phosphate O-acyltransferase, EC 2.3.1.15
   Glycerol 3-phosphate + fa11coa, Iso-C17:0 CoA Isoheptadecanoyl-CoA => 1-isoheptadecanoyl-sn-glycerol 3-phosphate (15-methyl-hexadecanoyl, iso-C17) + Coenzyme A  (cytosol)
   Genes: WUC_RS17400 and unknown gene
   MetaNetX MNXR28662

93. isoheptadecanoyl-1-acylglycerol-3-phosphate O-acyltransferase, EC 2.3.1.51
   1-isoheptadecanoyl-sn-glycerol 3-phosphate (15-methyl-hexadecanoyl, iso-C17) + fa11coa, Iso-C17:0 CoA Isoheptadecanoyl-CoA => Coenzyme A + 1,2-diisoheptadecanoyl-sn-glycerol 3-phosphate (15-methyl-hexadecanoyl, iso-C17)  (cytosol)
   Genes: WUC_RS15725
   MetaNetX MNXR28672

94. isoheptadecanoyl-phosphatidate cytidylyltransferase, EC 2.7.7.41
   CTP + proton + 1,2-diisoheptadecanoyl-sn-glycerol 3-phosphate (15-methyl-hexadecanoyl, iso-C17) => CDP-1,2-diisoheptadecanoylglycerol (15-methyl-hexadecanoyl, iso-C17) + Diphosphate  (cytosol)
   Genes: WUC_RS14970
   MetaNetX MNXR80501

95. isoheptadecanoyl-CDPdiacylglycerolsn-glycerol-3-phosphate 3-phosphatidyltransferase, EC 2.7.8.5
   CDP-1,2-diisoheptadecanoylglycerol (15-methyl-hexadecanoyl, iso-C17) + Glycerol 3-phosphate => CMP + proton + Phosphatidylglycerophosphate (15-methyl-hexadecanoyl, iso-C17)  (cytosol)
   Genes: WUC_RS17560
   MetaNetX MNXR28716

96. isoheptadecanoyl-Phosphatidylglycerophosphate phosphohydrolase, EC 3.1.3.27
   Water + Phosphatidylglycerophosphate (15-methyl-hexadecanoyl, iso-C17) => Phosphatidylglycerol (15-methyl-hexadecanoyl, iso-C17) + hydrogenphosphate  (cytosol)
   MetaNetX MNXR28722

97. isoheptadecanoyl-CDPdiacylglycerol-serine O-phosphatidyltransferase, EC 2.7.8.8
   CDP-1,2-diisoheptadecanoylglycerol (15-methyl-hexadecanoyl, iso-C17) + L-serine => CMP + proton + Phosphatidylserine (15-methyl-hexadecanoyl, iso-C17)  (cytosol)
   MetaNetX MNXR28683

98. isoheptadecanoyl-phosphatidylserine decarboxylase, EC 4.1.1.65
   proton + Phosphatidylserine (15-methyl-hexadecanoyl, iso-C17) => Carbon dioxide + Phosphatidylethanolamine (15-methyl-hexadecanoyl, iso-C17)  (cytosol)
   MetaNetX MNXR28689

99. isoheptadecanoyl-phosphatidic acid phosphatase, EC 3.1.3.4
   Water + 1,2-diisoheptadecanoyl-sn-glycerol 3-phosphate (15-methyl-hexadecanoyl, iso-C17) => 1,2-Diisoheptadecanoyl-sn-glycerol + hydrogenphosphate  (cytosol)
   MetaNetX MNXR28695

100. isoheptadecanoyl-Diacylglycerol kinase, EC 2.7.1.107
   1,2-Diisoheptadecanoyl-sn-glycerol + ATP => ADP + proton + 1,2-diisoheptadecanoyl-sn-glycerol 3-phosphate (15-methyl-hexadecanoyl, iso-C17)  (cytosol)
   Genes: WUC_RS14625
   MetaNetX MNXR28710

101. glycerol-3-phosphate cytidylyltransferase, EC 2.7.7.39
   CTP + Glycerol 3-phosphate + proton => CDPglycerol + Diphosphate  (cytosol)
   Genes: WUC_RS09255
   MetaNetX MNXR99874

102. Glycerol-3-Phosphate Dehydrogenase (NAD), EC 1.1.1.94
   Glycerol 3-phosphate + Nicotinamide adenine dinucleotide <=> Dihydroxyacetone phosphate + proton + Nicotinamide adenine dinucleotide - reduced  (cytosol)
   Genes: WUC_RS12025
   MetaNetX MNXR2438

103. Alkaline Phosphatase, EC 3.1.3.1
   Dihydroxyacetone phosphate + Water => glycerone + hydrogenphosphate  (cytosol)
   Genes: WUC_RS16745
   MetaNetX MNXR662

104. glycerol-3-phosphate dehydrogenase (NADP), EC 1.1.1.94
   Glycerol 3-phosphate + Nicotinamide adenine dinucleotide phosphate => Dihydroxyacetone phosphate + proton + Nicotinamide adenine dinucleotide phosphate - reduced  (cytosol)
   Genes: WUC_RS12025
   Rhea 11099; KEGG R00844; MetaNetX MNXR99877

105. glycerol 3 phosphate oxidase, EC 1.1.3.21
   Glycerol 3-phosphate + O2 => Dihydroxyacetone phosphate + Hydrogen peroxide  (cytosol)
   Genes: WUC_RS12760
   MetaNetX MNXR14674

106. Phosphatidylserine syntase (n-C18:0), EC 2.7.8.8
   CDP-1,2-dioctadecanoylglycerol + L-serine => CMP + proton + phosphatidylserine (dioctadecanoyl, n-C18:0)  (cytosol)
   MetaNetX MNXR69817

107. Phosphatidylserine decarboxylase (n-C18:0), EC 4.1.1.65
   proton + phosphatidylserine (dioctadecanoyl, n-C18:0) => Carbon dioxide + phosphatidylethanolamine (dioctadecanoyl, n-C18:0)  (cytosol)
   MetaNetX MNXR69806

108. apolipoprotein N acyl transferase, EC 2.3.1.-
   Acetyl-CoA + Water + 2,3,4,5-Tetrahydrodipicolinate <=> N Acetyl L 2 amino 6 oxopimelate + Coenzyme A  (cytosol)
   Genes: 1169245.3.1573.peg
   MetaNetX MNXR7835

109. diacylglycerol kinase (n-C12:0), EC 2.7.1.107
   1,2-Diacyl-sn-glycerol (didodecanoyl, n-C12:0) + ATP => ADP + proton + 1,2-didodecanoyl-sn-glycerol 3-phosphate  (cytosol)
   Genes: WUC_RS14625
   MetaNetX MNXR94179

110. diacylglycerol kinase (n-C14:0), EC 2.7.1.107
   1,2-Diacyl-sn-glycerol (ditetradecanoyl, n-C14:0) + ATP => ADP + proton + 1,2-ditetradecanoyl-sn-glycerol 3-phosphate  (cytosol)
   Genes: WUC_RS14625
   MetaNetX MNXR94180

111. diacylglycerol kinase (n-C14:1), EC 2.7.1.107
   1,2-Diacyl-sn-glycerol (ditetradec-7-enoyl, n-C14:1) + ATP => ADP + proton + 1,2-ditetradec-7-enoyl-sn-glycerol 3-phosphate  (cytosol)
   Genes: WUC_RS14625
   MetaNetX MNXR94181

112. diacylglycerol kinase (n-C16:0), EC 2.7.1.107
   1,2-Diacyl-sn-glycerol (dihexadecanoyl, n-C16:0) + ATP => ADP + proton + 1,2-dihexadecanoyl-sn-glycerol 3-phosphate  (cytosol)
   Genes: WUC_RS14625
   MetaNetX MNXR82117

113. diacylglycerol kinase (n-C16:1), EC 2.7.1.107
   1,2-Diacyl-sn-glycerol (dihexadec-9-enoyl, n-C16:1) + ATP => ADP + proton + 1,2-dihexadec-9-enoyl-sn-glycerol 3-phosphate  (cytosol)
   Genes: WUC_RS14625
   MetaNetX MNXR94182

114. diacylglycerol kinase (n-C18:1), EC 2.7.1.107
   1,2-Diacyl-sn-glycerol (dioctadec-11-enoyl, n-C18:1) + ATP => ADP + proton + 1,2-dioctadec-11-enoyl-sn-glycerol 3-phosphate  (cytosol)
   Genes: WUC_RS14625
   MetaNetX MNXR94184

115. Glycerophosphodiester Phosphodiesterase (Glycerophosphocholine), EC 3.1.4.2, 3.1.4.46
   sn-Glycero-3-phosphocholine + Water => Choline + Glycerol 3-phosphate + proton  (cytosol)
   Genes: WUC_RS13615 or WUC_RS07000 or WUC_RS12655
   Rhea 16064; KEGG R01030; MetaNetX MNXR100410

116. anteisopentadecanoyl-Diacylglycerol kinase, EC 2.7.1.107
   1,2-Dianteisopentadecanoyl-sn-glycerol + ATP => ADP + proton + 1,2-dianteisopentadecanoyl-sn-glycerol 3-phosphate (12-methyl-tetradecanoyl, anteiso-C15)  (cytosol)
   Genes: WUC_RS14625
   MetaNetX MNXR28714

117. isohexadecanoyl-Diacylglycerol kinase, EC 2.7.1.107
   1,2-Diisohexadecanoyl-sn-glycerol + ATP => ADP + proton + 1,2-diisohexadecanoyl-sn-glycerol 3-phosphate (14-methyl-pentadecanoyl, iso-C16)  (cytosol)
   Genes: WUC_RS14625
   MetaNetX MNXR28715

118. isopentadecanoyl-Diacylglycerol kinase, EC 2.7.1.107
   1,2-Diisopentadecanoyl-sn-glycerol + ATP => ADP + proton + 1,2-diisopentadecanoyl-sn-glycerol 3-phosphate (13-methyl-tetradecanoyl, iso-C15)  (cytosol)
   Genes: WUC_RS14625
   MetaNetX MNXR28713

119. isotetradecanoyl-Diacylglycerol kinase, EC 2.7.1.107
   1,2-Diisotetradecanoyl-sn-glycerol + ATP => ADP + proton + 1,2-diisotetradecanoyl-sn-glycerol 3-phosphate (12-methyl-tridecanoyl, iso-C14)  (cytosol)
   Genes: WUC_RS14625
   MetaNetX MNXR28712

120. Lysophospholipase L1 (2-acylglycerophosphoethanolamine, n-C12:0), EC 3.1.1.5
   1-Acyl-sn-glycero-3-phosphoethanolamine (n-C12:0) + Water => laurate + sn-Glycero-3-phosphoethanolamine + proton  (cytosol)
   Genes: WUC_RS04310 or WUC_RS05895
   MetaNetX MNXR94194

121. Glycerophosphodiester phosphodiesterase (Glycerophosphoethanolamine), EC 3.1.4.46
   sn-Glycero-3-phosphoethanolamine + Water => Ethanolamine + Glycerol 3-phosphate + proton  (cytosol)
   Genes: WUC_RS07000 or WUC_RS12655 or WUC_RS13615
   MetaNetX MNXR2803

122. Lysophospholipase L1 (2-acylglycerophosphoethanolamine, n-C14:0), EC 3.1.1.5
   1-Acyl-sn-glycero-3-phosphoethanolamine (n-C14:0) + Water => sn-Glycero-3-phosphoethanolamine + proton + tetradecanoate (n-C14:0)  (cytosol)
   Genes: WUC_RS04310 or WUC_RS05895
   MetaNetX MNXR3277

123. Lysophospholipase L1 (2-acylglycerophosphoethanolamine, n-C14:1), EC 3.1.1.5
   1-Acyl-sn-glycero-3-phosphoethanolamine (n-C14:1) + Water => sn-Glycero-3-phosphoethanolamine + proton + tetradecenoate (n-C14:1)  (cytosol)
   Genes: WUC_RS05895 or WUC_RS04310
   MetaNetX MNXR94195

124. Lysophospholipase L1 (2-acylglycerophosphoethanolamine, n-C16:0), EC 3.1.1.5
   1-Acyl-sn-glycero-3-phosphoethanolamine (n-C16:0) + Water => sn-Glycero-3-phosphoethanolamine + proton + Hexadecanoate (n-C16:0)  (cytosol)
   Genes: WUC_RS04310 or WUC_RS05895
   MetaNetX MNXR3279

125. Lysophospholipase L1 (2-acylglycerophosphoethanolamine, n-C16:1), EC 3.1.1.5
   1-Acyl-sn-glycero-3-phosphoethanolamine (n-C16:1) + Water => sn-Glycero-3-phosphoethanolamine + proton + Hexadecenoate (n-C16:1)  (cytosol)
   Genes: WUC_RS05895 or WUC_RS04310
   MetaNetX MNXR94196

126. Lysophospholipase L1 (2-acylglycerophosphoethanolamine, n-C18:0), EC 3.1.1.5
   1-Acyl-sn-glycero-3-phosphoethanolamine (n-C18:0) + Water => sn-Glycero-3-phosphoethanolamine + proton + octadecanoate (n-C18:0)  (cytosol)
   Genes: WUC_RS05895 or WUC_RS04310
   MetaNetX MNXR80382

127. Lysophospholipase L1 (2-acylglycerophosphoethanolamine, n-C18:1), EC 3.1.1.5
   1-Acyl-sn-glycero-3-phosphoethanolamine (n-C18:1) + Water => sn-Glycero-3-phosphoethanolamine + proton + octadecenoate (n-C18:1)  (cytosol)
   Genes: WUC_RS05895 or WUC_RS04310
   MetaNetX MNXR80383

128. Lysophospholipase L1 (2-acylglycerophosphoglycerol, n-C12:0), EC 3.1.1.5
   1-Acyl-sn-glycero-3-phosphoglycerol (n-C12:0) + Water => laurate + Glycerophosphoglycerol + proton  (cytosol)
   Genes: WUC_RS04310 or WUC_RS05895
   MetaNetX MNXR94197

129. Glycerophosphodiester phosphodiesterase (Glycerophosphoglycerol), EC 3.1.4.46
   Glycerophosphoglycerol + Water => Glycerol 3-phosphate + Glycerol + proton  (cytosol)
   Genes: WUC_RS13615 or WUC_RS12655 or WUC_RS07000
   MetaNetX MNXR69183

130. Lysophospholipase L1 (2-acylglycerophosphoglycerol, n-C14:0), EC 3.1.1.5
   1-Acyl-sn-glycero-3-phosphoglycerol (n-C14:0) + Water => Glycerophosphoglycerol + proton + tetradecanoate (n-C14:0)  (cytosol)
   Genes: WUC_RS05895 or WUC_RS04310
   MetaNetX MNXR94198

131. Lysophospholipase L1 (2-acylglycerophosphoglycerol, n-C14:1), EC 3.1.1.5
   1-Acyl-sn-glycero-3-phosphoglycerol (n-C14:1) + Water => Glycerophosphoglycerol + proton + tetradecenoate (n-C14:1)  (cytosol)
   Genes: WUC_RS04310 or WUC_RS05895
   MetaNetX MNXR94199

132. Lysophospholipase L1 (2-acylglycerophosphoglycerol, n-C16:0), EC 3.1.1.5
   1-Acyl-sn-glycero-3-phosphoglycerol (n-C16:0) + Water => Glycerophosphoglycerol + proton + Hexadecanoate (n-C16:0)  (cytosol)
   Genes: WUC_RS05895 or WUC_RS04310
   MetaNetX MNXR94200

133. Lysophospholipase L1 (2-acylglycerophosphoglycerol, n-C16:1), EC 3.1.1.5
   1-Acyl-sn-glycero-3-phosphoglycerol (n-C16:1) + Water => Glycerophosphoglycerol + proton + Hexadecenoate (n-C16:1)  (cytosol)
   Genes: WUC_RS04310 or WUC_RS05895
   MetaNetX MNXR94201

134. Lysophospholipase L1 (2-acylglycerophosphoglycerol, n-C18:0), EC 3.1.1.5
   1-Acyl-sn-glycero-3-phosphoglycerol (n-C18:0) + Water => Glycerophosphoglycerol + proton + octadecanoate (n-C18:0)  (cytosol)
   Genes: WUC_RS04310 or WUC_RS05895
   MetaNetX MNXR94202

135. Lysophospholipase L1 (2-acylglycerophosphoglycerol, n-C18:1), EC 3.1.1.5
   1-Acyl-sn-glycero-3-phosphoglycerol (n-C18:1) + Water => Glycerophosphoglycerol + proton + octadecenoate (n-C18:1)  (cytosol)
   Genes: WUC_RS05895 or WUC_RS04310
   MetaNetX MNXR69346

136. Lysophospholipase L2 (2-acylglycerophosphotidate, n-C12:0), EC 3.1.1.5
   2-dodecanoyl-sn-glycerol 3-phosphate + Water => laurate + Glycerol 3-phosphate + 2 proton  (cytosol)
   Genes: WUC_RS05895 or WUC_RS04310
   MetaNetX MNXR69347

137. Lysophospholipase L2 (2-acylglycerophosphotidate, n-C14:0), EC 3.1.1.5
   2-tetradecanoyl-sn-glycerol 3-phosphate + Water => Glycerol 3-phosphate + 2 proton + tetradecanoate (n-C14:0)  (cytosol)
   Genes: WUC_RS05895 or WUC_RS04310
   MetaNetX MNXR69348

138. Lysophospholipase L2 (2-acylglycerophosphotidate, n-C14:1), EC 3.1.1.5
   2-tetradec-7-enoyl-sn-glycerol 3-phosphate + Water => Glycerol 3-phosphate + 2 proton + tetradecenoate (n-C14:1)  (cytosol)
   Genes: WUC_RS04310 or WUC_RS05895
   MetaNetX MNXR69349

139. Lysophospholipase L2 (2-acylglycerophosphotidate, n-C16:0), EC 3.1.1.5
   2-hexadecanoyl-sn-glycerol 3-phosphate + Water => Glycerol 3-phosphate + 2 proton + Hexadecanoate (n-C16:0)  (cytosol)
   Genes: WUC_RS04310 or WUC_RS05895
   MetaNetX MNXR83224

140. Lysophospholipase L2 (2-acylglycerophosphotidate, n-C16:1), EC 3.1.1.5
   2-hexadec-9-enoyl-sn-glycerol 3-phosphate + Water => Glycerol 3-phosphate + 2 proton + Hexadecenoate (n-C16:1)  (cytosol)
   Genes: WUC_RS04310 or WUC_RS05895
   MetaNetX MNXR80385

141. Lysophospholipase L2 (2-acylglycerophosphotidate, n-C18:0), EC 3.1.1.5
   2-octadecanoyl-sn-glycerol 3-phosphate + Water => Glycerol 3-phosphate + 2 proton + octadecanoate (n-C18:0)  (cytosol)
   Genes: WUC_RS04310 or WUC_RS05895
   MetaNetX MNXR83225

142. Lysophospholipase L2 (2-acylglycerophosphotidate, n-C18:1), EC 3.1.1.5
   2-octadec-11-enoyl-sn-glycerol 3-phosphate + Water => Glycerol 3-phosphate + 2 proton + octadecenoate (n-C18:1)  (cytosol)
   Genes: WUC_RS05895 or WUC_RS04310
   MetaNetX MNXR69352

143. Lysophospholipase L2 (2-acylglycerophosphoethanolamine, n-C12:0), EC 3.1.1.5
   2-Acyl-sn-glycero-3-phosphoethanolamine (n-C12:0) + Water => laurate + sn-Glycero-3-phosphoethanolamine + proton  (cytosol)
   Genes: WUC_RS04310 or WUC_RS05895
   MetaNetX MNXR94217

144. Lysophospholipase L2 (2-acylglycerophosphoethanolamine, n-C14:0), EC 3.1.1.5
   2-Acyl-sn-glycero-3-phosphoethanolamine (n-C14:0) + Water => sn-Glycero-3-phosphoethanolamine + proton + tetradecanoate (n-C14:0)  (cytosol)
   Genes: WUC_RS05895 or WUC_RS04310
   MetaNetX MNXR3312

145. Lysophospholipase L2 (2-acylglycerophosphoethanolamine, n-C14:1), EC 3.1.1.5
   2-Acyl-sn-glycero-3-phosphoethanolamine (n-C14:1) + Water => sn-Glycero-3-phosphoethanolamine + proton + tetradecenoate (n-C14:1)  (cytosol)
   Genes: WUC_RS04310 or WUC_RS05895
   MetaNetX MNXR94218

146. Lysophospholipase L2 (2-acylglycerophosphoethanolamine, n-C16:0), EC 3.1.1.5
   2-Acyl-sn-glycero-3-phosphoethanolamine (n-C16:0) + Water => sn-Glycero-3-phosphoethanolamine + proton + Hexadecanoate (n-C16:0)  (cytosol)
   Genes: WUC_RS04310 or WUC_RS05895
   MetaNetX MNXR69370

147. Lysophospholipase L2 (2-acylglycerophosphoethanolamine, n-C16:1), EC 3.1.1.5
   2-Acyl-sn-glycero-3-phosphoethanolamine (n-C16:1) + Water => sn-Glycero-3-phosphoethanolamine + proton + Hexadecenoate (n-C16:1)  (cytosol)
   Genes: WUC_RS05895 or WUC_RS04310
   MetaNetX MNXR94219

148. Lysophospholipase L2 (2-acylglycerophosphoethanolamine, n-C18:0), EC 3.1.1.5
   2-Acyl-sn-glycero-3-phosphoethanolamine (n-C18:0) + Water => sn-Glycero-3-phosphoethanolamine + proton + octadecanoate (n-C18:0)  (cytosol)
   Genes: WUC_RS05895 or WUC_RS04310
   MetaNetX MNXR69371

149. Lysophospholipase L2 (2-acylglycerophosphoethanolamine, n-C18:1), EC 3.1.1.5
   2-Acyl-sn-glycero-3-phosphoethanolamine (n-C18:1) + Water => sn-Glycero-3-phosphoethanolamine + proton + octadecenoate (n-C18:1)  (cytosol)
   Genes: WUC_RS04310 or WUC_RS05895
   MetaNetX MNXR94220

150. Lysophospholipase L2 (2-acylglycerophosphoglycerol, n-C12:0), EC 3.1.1.5
   2-Acyl-sn-glycero-3-phosphoglycerol (n-C12:0) + Water => laurate + Glycerophosphoglycerol + proton  (cytosol)
   Genes: WUC_RS05895 or WUC_RS04310
   MetaNetX MNXR94221

151. Lysophospholipase L2 (2-acylglycerophosphoglycerol, n-C14:0), EC 3.1.1.5
   2-Acyl-sn-glycero-3-phosphoglycerol (n-C14:0) + Water => Glycerophosphoglycerol + proton + tetradecanoate (n-C14:0)  (cytosol)
   Genes: WUC_RS05895 or WUC_RS04310
   MetaNetX MNXR94222

152. Lysophospholipase L2 (2-acylglycerophosphoglycerol, n-C14:1), EC 3.1.1.5
   2-Acyl-sn-glycero-3-phosphoglycerol (n-C14:1) + Water => Glycerophosphoglycerol + proton + tetradecenoate (n-C14:1)  (cytosol)
   Genes: WUC_RS04310 or WUC_RS05895
   MetaNetX MNXR94223

153. Lysophospholipase L2 (2-acylglycerophosphoglycerol, n-C16:0), EC 3.1.1.5
   2-Acyl-sn-glycero-3-phosphoglycerol (n-C16:0) + Water => Glycerophosphoglycerol + proton + Hexadecanoate (n-C16:0)  (cytosol)
   Genes: WUC_RS04310 or WUC_RS05895
   MetaNetX MNXR94224

154. Lysophospholipase L2 (2-acylglycerophosphoglycerol, n-C16:1), EC 3.1.1.5
   2-Acyl-sn-glycero-3-phosphoglycerol (n-C16:1) + Water => Glycerophosphoglycerol + proton + Hexadecenoate (n-C16:1)  (cytosol)
   Genes: WUC_RS05895 or WUC_RS04310
   MetaNetX MNXR94225

155. Lysophospholipase L2 (2-acylglycerophosphoglycerol, n-C18:0), EC 3.1.1.5
   2-Acyl-sn-glycero-3-phosphoglycerol (n-C18:0) + Water => Glycerophosphoglycerol + proton + octadecanoate (n-C18:0)  (cytosol)
   Genes: WUC_RS05895 or WUC_RS04310
   MetaNetX MNXR94226

156. Lysophospholipase L2 (2-acylglycerophosphoglycerol, n-C18:1), EC 3.1.1.5
   2-Acyl-sn-glycero-3-phosphoglycerol (n-C18:1) + Water => Glycerophosphoglycerol + proton + octadecenoate (n-C18:1)  (cytosol)
   Genes: WUC_RS05895 or WUC_RS04310
   MetaNetX MNXR94227